blankName (saracardoso/Metabolic_Models): Biopterin metabolism
Organism: Homo sapiens
27 reactions and 12 genes.

reaction | equation | compartment | EC | gene rule | PMID
MAR04160 | GTP + H2O → 6-[(1S,2R)-1,2-dihydroxy-3-triphosphooxypropyl]-7,8-dihydropterin + formate + H+ | cytosol | 3.5.4.16 | GCH1 | 10727395
MAR04163 | 6-[(1S,2R)-1,2-dihydroxy-3-triphosphooxypropyl]-7,8-dihydropterin → 6-pyruvoyltetrahydropterin + triphosphate | cytosol | 4.2.3.12 | PTS | 7493990
MAR04165 | 6-pyruvoyltetrahydropterin + 2 H+ + 2 NADPH ⇌ 2 NADP+ + tetrahydrobiopterin | cytosol | 1.1.1.153 | SPR | -
MAR04523 | dihydrobiopterin + H+ + NADPH ⇌ NADP+ + tetrahydrobiopterin | cytosol | 1.5.1.34 | QDPR | 7317032
L-Tryptophan, Tetrahydrobiopterin:Oxygen Oxidoreductase (5-Hydroxylating) | O2 + tetrahydrobiopterin + tryptophan → 5-hydroxy-L-tryptophan + dihydrobiopterin + H2O | cytosol | 1.14.16.4 | TPH1 or TPH2 | -
MAR08740 | 5-methyl-THF + dihydrobiopterin → 5,10-methylene-THF + H+ + tetrahydrobiopterin | cytosol | - | - | - Closed in the default model.
MAR04166 | 6-pyruvoyltetrahydropterin + H+ + NADPH → 6-lactoyl-5,6,7,8-tetrahydropterin + NADP+ | cytosol | 1.1.1.153, 1.1.1.220 | SPR | 1883349, 2511841 Closed in the default model.
MAR04167 | 6-lactoyl-5,6,7,8-tetrahydropterin + H+ + NADPH → NADP+ + tetrahydrobiopterin | cytosol | 1.1.1.153 | SPR | 1883349 Closed in the default model.
MAR04816 | 6-[(1S,2R)-1,2-dihydroxy-3-triphosphooxypropyl]-7,8-dihydropterin + 3 H2O → dihydroneopterin + 2 H+ + 3 Pi | cytosol | 3.1.3.1 | ALPL or ALPP or ALPG or ALPI | 1730777 Closed in the default model.
MAR04817 | 2,5-diamino-6-(5-triphosphoryl-3,4-trihydroxy-2-oxopentyl)-amino-4-oxopyrimidine ⇌ 6-[(1S,2R)-1,2-dihydroxy-3-triphosphooxypropyl]-7,8-dihydropterin + H2O | cytosol | 3.5.4.16 | GCH1 | 10727395
MAR04833 | 2,5-diaminopyrimidine nucleoside triphosphate + formate + H+ ⇌ formamidopyrimidine nucleoside triphosphate + H2O | cytosol | 3.5.4.16 | GCH1 | 10727395
MAR04162 | GTP + H2O → 6-[(1S,2R)-1,2-dihydroxy-3-triphosphooxypropyl]-7,8-dihydropterin + formate + H+ | nucleus | 3.5.4.16 | GCH1 | 10727395
MAR04818 | 2,5-diamino-6-(5-triphosphoryl-3,4-trihydroxy-2-oxopentyl)-amino-4-oxopyrimidine ⇌ 6-[(1S,2R)-1,2-dihydroxy-3-triphosphooxypropyl]-7,8-dihydropterin + H2O | nucleus | 3.5.4.16 | GCH1 | 10727395
MAR08738 | 6-[(1S,2R)-1,2-dihydroxy-3-triphosphooxypropyl]-7,8-dihydropterin → 6-pyruvoyltetrahydropterin + triphosphate | nucleus | 4.2.3.12 | PTS | -
MAR08739 | 6-pyruvoyltetrahydropterin + 2 H+ + 2 NADPH → 2 NADP+ + tetrahydrobiopterin | nucleus | 1.1.1.153 | SPR | -
MAR04834 | 2,5-diaminopyrimidine nucleoside triphosphate + formate + H+ ⇌ formamidopyrimidine nucleoside triphosphate + H2O | nucleus | 3.5.4.16 | GCH1 | 10727395
MAR04169 | GTP + H2O → formamidopyrimidine nucleoside triphosphate | cytosol | 3.5.4.16 | GCH1 | 10727395
MAR04170 | GTP + H2O → formamidopyrimidine nucleoside triphosphate | nucleus | 3.5.4.16 | GCH1 | 10727395
MAR04539 | 4alpha-hydroxytetrahydrobiopterin ⇌ H2O + O2-4a-cyclic-tetrahydrobiopterin | cytosol | 4.2.1.96 | PCBD2 or PCBD1 | 10727395, 8921004, 10727395, 10727395, 10727395
MAR04541 | O2-4a-cyclic-tetrahydrobiopterin ⇌ quinonoid dihydrobiopterin | cytosol | 4.2.1.96 | PCBD2 or PCBD1 | -
MAR04543 | 4alpha-hydroxytetrahydrobiopterin ⇌ H2O + quinonoid dihydrobiopterin | cytosol | 4.2.1.96 | PCBD2 or PCBD1 | 1988938, 1355046, 10727395
MAR04540 | 4alpha-hydroxytetrahydrobiopterin ⇌ H2O + O2-4a-cyclic-tetrahydrobiopterin | nucleus | 4.2.1.96 | PCBD2 or PCBD1 | 10727395, 8921004, 10727395, 10727395, 10727395
MAR04542 | O2-4a-cyclic-tetrahydrobiopterin ⇌ quinonoid dihydrobiopterin | nucleus | 4.2.1.96 | PCBD2 or PCBD1 | 8921004
MAR04544 | 4alpha-hydroxytetrahydrobiopterin ⇌ H2O + quinonoid dihydrobiopterin | nucleus | 4.2.1.96 | PCBD2 or PCBD1 | 1988938, 1355046, 10727395
MAR04835 | 2,5-diamino-6-(5-triphosphoryl-3,4-trihydroxy-2-oxopentyl)-amino-4-oxopyrimidine ⇌ 2,5-diaminopyrimidine nucleoside triphosphate | cytosol | 3.5.4.16 | GCH1 | 10727395
MAR04836 | 2,5-diamino-6-(5-triphosphoryl-3,4-trihydroxy-2-oxopentyl)-amino-4-oxopyrimidine ⇌ 2,5-diaminopyrimidine nucleoside triphosphate | nucleus | 3.5.4.16 | GCH1 | 10727395
MAR08538 | 4alpha-hydroxytetrahydrobiopterin → dihydrobiopterin + H2O | cytosol | 4.2.1.96 | PCBD2 or PCBD1 | -

Genes: GCH1, PTS, SPR, QDPR, PCBD2, PCBD1, ALPL, ALPP, ALPG, ALPI, TPH1, TPH2